iCre1355_hetero (pramotec/GSMN_chlamy): Tyrosine metabolism
Organism: Chlamydomonas reinhardtii
7 reactions and 9 genes.

- L-Tyrosine + 2-Oxoglutarate <=> 3-(4-Hydroxyphenyl)pyruvate + L-Glutamate in the cytosol. L-tyrosine:2-oxoglutarate aminotransferase, encoded by Cre02.g097900.t1.2 or Cre09.g387726.t1.1 or Cre02.g147302.t1.1.
- 3-(4-Hydroxyphenyl)pyruvate <=> 2-Hydroxy-3-(4-hydroxyphenyl)propenoate in the cytosol. 3-(4-Hydroxyphenyl)pyruvate keto-enol-isomerase (EC 5.3.2.1, 5.3.2.6), encoded by Cre17.g700100.t1.1.
- 3-(4-Hydroxyphenyl)pyruvate + O2 => Homogentisate + CO2 in the cytosol. p-hydroxyphenylpyruvate dioxygenase, encoded by Cre09.g398993.t1.1 or Cre09.g399030.t1.1.
- Homogentisate + O2 => 4-Maleylacetoacetate + H+ in the cytosol. homogentisate 1,2-dioxygenase, encoded by Cre02.g091200.t1.1.
- 4-Maleylacetoacetate => 4-Fumarylacetoacetate in the cytosol. maleylacetoacetate isomerase, encoded by Cre11.g467690.t1.1.
- 4-Fumarylacetoacetate + H2O => Acetoacetate + Fumarate + H+ in the cytosol. fumarylacetoacetase, encoded by Cre17.g732802.t1.1.
- 4-Maleylacetoacetate => 4-Fumarylacetoacetate in the nucleus. maleylacetoacetate isomerase, nucleus (EC 5.2.1.2), encoded by Cre11.g467690.t1.1.

Genes: Cre17.g700100.t1.1, Cre02.g097900.t1.2, Cre09.g387726.t1.1, Cre02.g147302.t1.1, Cre17.g732802.t1.1, Cre02.g091200.t1.1, Cre09.g398993.t1.1, Cre09.g399030.t1.1, Cre11.g467690.t1.1